Path2Models BMID000000141577: Novobiocin biosynthesis
Organism: Bordetella bronchiseptica (strain ATCC BAA-588 / NCTC 13252 / RB50)
2 reactions and 12 genes.
The model assigns no subsystems; reactions are grouped by the KEGG pathway of their KEGG reaction, so a group may be only a fragment of its pathway. Arrows are two-way because the pipeline did not curate directions.

reaction | equation | compartment | EC | gene rule | PMID
L-tyrosine:2-oxoglutarate aminotransferase | 2-oxoglutarate + L-tyrosine zwitterion <-> 3-(4-hydroxyphenyl)pyruvate + L-glutamate | intracellular | 2.6.1.1, 2.6.1.5, 2.6.1.57, 2.6.1.9 | BB1045 or BB3306 or BB3570 or BB4722 or BB3171 or BB4855 or BB1182 or BB2272 or MetaCyc_BB2272_MONOMER or MetaCyc_BB1182_MONOMER | -
Prephenate:NAD+ oxidoreductase(decarboxylating) | prephenate + NAD(+) <-> NADH(2-) + CO(2) + 3-(4-hydroxyphenyl)pyruvate | intracellular | 1.3.1.12, 1.3.1.43, 1.3.1.52 | BB3470 or MetaCyc_BB3470_MONOMER | -

Genes: BB1045, BB3306, BB3570, BB4722, BB3171, BB4855, BB1182, BB2272, MetaCyc_BB2272_MONOMER, MetaCyc_BB1182_MONOMER, BB3470, MetaCyc_BB3470_MONOMER